2-Oxocarboxylic acid metabolism - Anguilla anguilla (European eel)
KEGG pathway aang01210
Organism: Anguilla anguilla (European eel) (Eukaryotes > Animals > Fishes > other Teleostei)
Projected from a reference pathway through KEGG orthologs, so not all of it need apply to this organism.
Class: Pathway map

2-Oxocarboxylic acids, also called 2-oxo acids and alpha-keto acids, are the most elementary set of metabolites that includes pyruvate (2-oxopropanoate), 2-oxobutanoate, oxaloacetate (2-oxosuccinate) and 2-oxoglutarate. This diagram illustrates the architecture of chain extension and modification reaction modules for 2-oxocarboxylic acids. The chain extension module RM001 is a tricarboxylic pathway where acetyl-CoA derived carbon is used to extend the chain length by one. The chain modification modules RM002 (including RM032) and RM033, together with a reductive amination step (RC00006 or RC00036), generate basic and branched-chain amino acids, respectively. The modification module RM030 is used in the biosynthesis of glucosinolates, a class of plant secondary metabolites, for conversion to oxime followed by addition of thio-glucose moiety. Furthermore, the chain extension from 2-oxoadipate to 2-oxosuberate is followed by coenzyme B biosynthesis in methonogenic archaea.

Citrate cycle, first carbon oxidation, oxaloacetate => 2-oxoglutarate (module M00010, complete in this genome):
(1) Oxaloacetate + Acetyl-CoA => Citrate. Citrate + CoA <=> Acetyl-CoA + H2O + Oxaloacetate (R00351, EC 2.3.3.1). Catalysed by citrate synthase: cs (118208040).
(2) Citrate => Isocitrate. Citrate <=> cis-Aconitate + H2O (R01325, EC 4.2.1.3). Catalysed by aconitate hydratase: 118217233, aco2 (118220182), aco1 (118231446). Then: Isocitrate <=> cis-Aconitate + H2O (R01900, EC 4.2.1.3). Catalysed by aconitate hydratase: 118217233, aco2, aco1. Alternatively: Citrate <=> Isocitrate (R01324, EC 4.2.1.3). Catalysed by aconitate hydratase: 118217233, aco2, aco1.
(3) Isocitrate => 2-Oxoglutarate. Isocitrate + NADP+ <=> Oxalosuccinate + NADPH + H+ (R01899, EC 1.1.1.42). Catalysed by isocitrate dehydrogenase: 118214316, idh1 (118222787). Then: Oxalosuccinate <=> 2-Oxoglutarate + CO2 (R00268, EC 1.1.1.42). Catalysed by isocitrate dehydrogenase: 118214316, idh1. Alternatively: Isocitrate + NADP+ <=> 2-Oxoglutarate + CO2 + NADPH + H+ (R00267, EC 1.1.1.42). Catalysed by isocitrate dehydrogenase: 118214316, idh1. Alternatively: Isocitrate + NAD+ <=> 2-Oxoglutarate + CO2 + NADH + H+ (R00709, EC 1.1.1.41). Catalysed by isocitrate dehydrogenase (NAD+): idh3g (118207964), idh3b (118213438), 118215362, 118228443.

Further reactions:
  3-Methyl-2-oxobutanoic acid <=> L-Valine. L-Valine + 2-Oxoglutarate <=> 3-Methyl-2-oxobutanoic acid + L-Glutamate (R01214, EC 2.6.1.42). Catalysed by branched-chain amino acid aminotransferase: bcat2 (118217357), 118221130, bcat1 (118231194).
  (S)-3-Methyl-2-oxopentanoic acid <=> L-Isoleucine. L-Isoleucine + 2-Oxoglutarate <=> (S)-3-Methyl-2-oxopentanoic acid + L-Glutamate (R02199, EC 2.6.1.42). Catalysed by branched-chain amino acid aminotransferase: bcat2, 118221130, bcat1.
  L-Glutamate => N-Acetyl-L-glutamate. Acetyl-CoA + L-Glutamate <=> CoA + N-Acetyl-L-glutamate (R00259, EC 2.3.1.1). Catalysed by N-acetylglutamate synthase: nags (118216718).
  N-Acetylornithine => L-Ornithine. N-Acetylornithine + H2O <=> Acetate + L-Ornithine (R00669, EC 3.5.1.14). Catalysed by aminoacylase: 118211860.
  2-Oxoglutarate <=> L-Glutamate. L-Alanine + 2-Oxoglutarate <=> Pyruvate + L-Glutamate (R00258, EC 2.6.1.2). Catalysed by alanine transaminase: 118215182, 118225536, gpt2 (118227691), 118234438, gpt2l (118234683).
  Links 2-Oxoglutarate + L-Phenylalanine and L-Glutamate + Phenylpyruvate. L-Phenylalanine + 2-Oxoglutarate <=> Phenylpyruvate + L-Glutamate (R00694, EC 2.6.1.1). Catalysed by aspartate aminotransferase, cytoplasmic: got1l1 (118206233), got1 (118218456), 118221287; aspartate aminotransferase, mitochondrial: got2a (118227172).
  Links 2-Oxoglutarate + L-Tyrosine and L-Glutamate + 3-(4-Hydroxyphenyl)pyruvate. L-Tyrosine + 2-Oxoglutarate <=> 3-(4-Hydroxyphenyl)pyruvate + L-Glutamate (R00734, EC 2.6.1.1). Catalysed by aspartate aminotransferase, cytoplasmic: got1l1, got1, 118221287; aspartate aminotransferase, mitochondrial: got2a.
  2-Oxoglutarate => Succinyl-CoA. 2-Oxoglutarate + CoA + NAD+ <=> Succinyl-CoA + CO2 + NADH + H+ (R08549, EC 1.2.1.105). Catalysed by 2-oxoglutarate dehydrogenase E1 component: 118206188, 118212545, ogdhl (118217886); dihydrolipoyl dehydrogenase: dldh (118231702); 2-oxoglutarate dehydrogenase E2 component (dihydrolipoamide succinyltransferase): dlst (118228427), 118228837.
  2-Oxoadipate => Glutaryl-CoA. 2-Oxoadipate + CoA + NAD+ <=> Glutaryl-CoA + CO2 + NADH + H+ (R01933, EC 1.2.1.-). Catalysed by dihydrolipoyl dehydrogenase: dldh; 2-oxoglutarate dehydrogenase E2 component (dihydrolipoamide succinyltransferase): dlst, 118228837; 2-oxoadipate dehydrogenase E1 component: dhtkd1 (118231643).
  2-Oxoadipate <=> L-2-Aminoadipate. L-2-Aminoadipate + 2-Oxoglutarate <=> 2-Oxoadipate + L-Glutamate (R01939, EC 2.6.1.39). Catalysed by kynurenine/2-aminoadipate aminotransferase: aadat (118231553).
  Pyruvate => Acetyl-CoA. Pyruvate + CoA + NAD+ <=> Acetyl-CoA + CO2 + NADH + H+ (R00209, EC 1.2.1.104). Catalysed by pyruvate dehydrogenase E1 component subunit alpha: pdha1a (118234836); pyruvate dehydrogenase E1 component subunit beta: pdhb (118211924); dihydrolipoyl dehydrogenase: dldh; pyruvate dehydrogenase E2 component (dihydrolipoyllysine-residue acetyltransferase): 118209812, dlat (118236438).
  3-Methyl-2-oxobutanoic acid => 2-Methylpropanoyl-CoA. 3-Methyl-2-oxobutanoic acid + CoA + NAD+ <=> 2-Methylpropanoyl-CoA + CO2 + NADH + H+ (R01210, EC 1.2.1.25). Catalysed by 2-oxoisovalerate dehydrogenase E1 component subunit alpha: 118208939, 118236385; 2-oxoisovalerate dehydrogenase E1 component subunit beta: bckdhb (118206357); dihydrolipoyl dehydrogenase: dldh; 2-oxoisovalerate dehydrogenase E2 component (dihydrolipoyl transacylase): dbt (118224845).
  2-Oxobutanoate <=> (S)-2-Aminobutanoate. (S)-2-Aminobutanoate + 2-Oxoglutarate <=> 2-Oxobutanoate + L-Glutamate (R10991, EC 2.6.1.42). Catalysed by branched-chain amino acid aminotransferase: bcat2, 118221130, bcat1.
  2-Oxobutanoate <=> (S)-2-Aminobutanoate. L-Alanine + 2-Oxobutanoate <=> Pyruvate + (S)-2-Aminobutanoate (R10992, EC 2.6.1.44). Catalysed by alanine-glyoxylate transaminase / (R)-3-amino-2-methylpropionate-pyruvate transaminase: agxt2 (118213290).
  (S)-3-Methyl-2-oxopentanoic acid => (S)-2-Methylbutanoyl-CoA. (S)-3-Methyl-2-oxopentanoic acid + CoA + NAD+ <=> (S)-2-Methylbutanoyl-CoA + CO2 + NADH + H+ (R03171, EC 1.2.1.25). Catalysed by 2-oxoisovalerate dehydrogenase E1 component subunit alpha: 118208939, 118236385; 2-oxoisovalerate dehydrogenase E1 component subunit beta: bckdhb; dihydrolipoyl dehydrogenase: dldh; 2-oxoisovalerate dehydrogenase E2 component (dihydrolipoyl transacylase): dbt.
  Oxaloacetate <=> L-Aspartate. L-Aspartate + 2-Oxoglutarate <=> Oxaloacetate + L-Glutamate (R00355, EC 2.6.1.1). Catalysed by aspartate aminotransferase, cytoplasmic: got1l1, got1, 118221287; aspartate aminotransferase, mitochondrial: got2a.
  4-Methyl-2-oxopentanoate <=> L-Leucine. L-Leucine + 2-Oxoglutarate <=> 4-Methyl-2-oxopentanoate + L-Glutamate (R01090, EC 2.6.1.42). Catalysed by branched-chain amino acid aminotransferase: bcat2, 118221130, bcat1.
  4-Methyl-2-oxopentanoate => 3-Methylbutanoyl-CoA. 4-Methyl-2-oxopentanoate + CoA + NAD+ <=> 3-Methylbutanoyl-CoA + CO2 + NADH + H+ (R01651, EC 1.2.1.25). Catalysed by 2-oxoisovalerate dehydrogenase E1 component subunit alpha: 118208939, 118236385; 2-oxoisovalerate dehydrogenase E1 component subunit beta: bckdhb; dihydrolipoyl dehydrogenase: dldh; 2-oxoisovalerate dehydrogenase E2 component (dihydrolipoyl transacylase): dbt.
  L-Alanine <=> Pyruvate. L-Alanine + Glyoxylate <=> Pyruvate + Glycine (R00369, EC 2.6.1.44). Catalysed by alanine-glyoxylate transaminase / (R)-3-amino-2-methylpropionate-pyruvate transaminase: agxt2; alanine-glyoxylate transaminase / serine-glyoxylate transaminase / serine-pyruvate transaminase: agxta (118224871), agxtb (118229140).
  Links 2-Oxo-5-methylthiopentanoic acid and Homomethionine. 2-Oxo-5-methylthiopentanoic acid + L-Amino acid <=> Homomethionine + 2-Oxo acid (R08622, EC 2.6.1.-). Catalysed by branched-chain amino acid aminotransferase: bcat2, 118221130, bcat1.
  Links 2-Oxo-6-methylthiohexanoic acid and Dihomomethionine. 2-Oxo-6-methylthiohexanoic acid + L-Amino acid <=> Dihomomethionine + 2-Oxo acid (R08626, EC 2.6.1.-). Catalysed by branched-chain amino acid aminotransferase: bcat2, 118221130, bcat1.

Modules complete in this genome:
  Lysine degradation, lysine => saccharopine => acetoacetyl-CoA (M00032)
  Citrate cycle, first carbon oxidation, oxaloacetate => 2-oxoglutarate (M00010)
  Citrate cycle, second carbon oxidation, 2-oxoglutarate => oxaloacetate (M00011)
  Pyruvate oxidation, pyruvate => acetyl-CoA (M00307)

Related pathways:
  Citrate cycle (TCA cycle); Arginine biosynthesis; Alanine, aspartate and glutamate metabolism; Glycine, serine and threonine metabolism; Cysteine and methionine metabolism; Valine, leucine and isoleucine biosynthesis; Lysine degradation; Pyruvate metabolism; Propanoate metabolism
